A KEGG organism pathway
Organism: Trichosurus vulpecula (common brushtail) (Eukaryotes > Animals > Mammals > other Metatheria) (part 5 of 13)
Derived from the reference map by orthology, which does not show that the pathway is active here.

## Reaction sequence 63
(3) (S)-1-Pyrroline-5-carboxylate <=> L-Proline. L-Proline + NAD+ <=> (S)-1-Pyrroline-5-carboxylate + NADH + H+ (R01248, EC 1.5.1.2). Catalysed by pyrroline-5-carboxylate reductase: PYCR3 (118834411), PYCR2 (118848247), PYCR1 (118848756). Alternatively: L-Proline + NADP+ <=> (S)-1-Pyrroline-5-carboxylate + NADPH + H+ (R01251, EC 1.5.1.2). Catalysed by pyrroline-5-carboxylate reductase: PYCR3, PYCR2, PYCR1.
(4) L-Proline <=> (S)-1-Pyrroline-5-carboxylate. L-Proline + Quinone <=> (S)-1-Pyrroline-5-carboxylate + Hydroquinone (R01253, EC 1.5.5.2). Catalysed by proline dehydrogenase: 118834777.

## Reaction sequence 64
(1) C22970 <=> C22971. C22970 + H2O <=> C22971 + Hexadecanoic acid (R13398, EC 3.-.-.-). Catalysed by GPI inositol-deacylase: PGAP1 (118839644).
(2) C22971 <=> C22963. C22971 + H2O <=> C22963 + Ethanolamine phosphate (R13399, EC 3.1.-.-). Catalysed by ethanolamine phosphate phosphodiesterase: MPPE1 (118845745).
(3) C22963 <=> C22964. C22963 + H2O <=> C22964 + Unsaturated fatty acid (R13394, EC 3.1.1.-). Catalysed by post-GPI attachment to proteins factor 3: PGAP3 (118847921).
(4) C22964 <=> C22965. C22964 + Stearoyl-CoA <=> C22965 + CoA (R13396, EC 2.3.1.-). Catalysed by post-GPI attachment to proteins factor 2: PGAP2 (118835419).

## Reaction sequence 65
(1) 3-Phospho-D-glycerate <=> 3-Phosphonooxypyruvate. 3-Phospho-D-glycerate + NAD+ <=> 3-Phosphonooxypyruvate + NADH + H+ (R01513, EC 1.1.1.95). Catalysed by D-3-phosphoglycerate dehydrogenase / 2-oxoglutarate reductase: 118828294, 118858641.
(2) 3-Phosphonooxypyruvate <=> O-Phospho-L-serine. O-Phospho-L-serine + 2-Oxoglutarate <=> 3-Phosphonooxypyruvate + L-Glutamate (R04173, EC 2.6.1.52). Catalysed by phosphoserine aminotransferase: PSAT1 (118831194).
(3) O-Phospho-L-serine <=> L-Serine. O-Phospho-L-serine + H2O <=> L-Serine + Orthophosphate (R00582, EC 3.1.3.3). Catalysed by phosphoserine phosphatase: PSPH (118856509).

## Reaction sequence 66
(1) L-Glutamate <=> 4-Aminobutanoate. L-Glutamate <=> 4-Aminobutanoate + CO2 (R00261, EC 4.1.1.15). Catalysed by glutamate decarboxylase: 118829274, GAD1 (118839092), GAD2 (118852074).
(2) 4-Aminobutanoate <=> Succinate semialdehyde. 4-Aminobutanoate + 2-Oxoglutarate <=> Succinate semialdehyde + L-Glutamate (R01648, EC 2.6.1.19). Catalysed by 4-aminobutyrate aminotransferase / (S)-3-amino-2-methylpropionate transaminase: ABAT (118831861).
(3) Succinate semialdehyde <=> Succinate. Succinate semialdehyde + NAD+ + H2O <=> Succinate + NADH + H+ (R00713, EC 1.2.1.24). Catalysed by succinate-semialdehyde dehydrogenase: 118840069, ALDH5A1 (118848230).

## Reaction sequence 67
(1) Dimethylallyl diphosphate + Isopentenyl diphosphate <=> Geranyl diphosphate. Dimethylallyl diphosphate + Isopentenyl diphosphate <=> Diphosphate + Geranyl diphosphate (R01658, EC 2.5.1.1). Catalysed by farnesyl diphosphate synthase: FDPS (118848106), 118855338; geranylgeranyl diphosphate synthase, type III: GGPS1 (118848698).
(2) Geranyl diphosphate + Isopentenyl diphosphate <=> trans,trans-Farnesyl diphosphate. Geranyl diphosphate + Isopentenyl diphosphate <=> Diphosphate + trans,trans-Farnesyl diphosphate (R02003, EC 2.5.1.10). Catalysed by farnesyl diphosphate synthase: FDPS, 118855338; geranylgeranyl diphosphate synthase, type III: GGPS1.
(3) trans,trans-Farnesyl diphosphate + Isopentenyl diphosphate <=> Geranylgeranyl diphosphate. trans,trans-Farnesyl diphosphate + Isopentenyl diphosphate <=> Diphosphate + Geranylgeranyl diphosphate (R02061, EC 2.5.1.29). Catalysed by geranylgeranyl diphosphate synthase, type III: GGPS1.

## Reaction sequence 68
(1) 1D-myo-Inositol 1,3,4-trisphosphate <=> 1D-myo-Inositol 1,3,4,6-tetrakisphosphate. ATP + 1D-myo-Inositol 1,3,4-trisphosphate <=> ADP + 1D-myo-Inositol 1,3,4,6-tetrakisphosphate (R03429, EC 2.7.1.159). Catalysed by inositol-1,3,4-trisphosphate 5/6-kinase / inositol-tetrakisphosphate 1-kinase: ITPK1 (118828218).
(2) 1D-myo-Inositol 1,3,4,6-tetrakisphosphate <=> 1D-myo-Inositol 1,3,4,5,6-pentakisphosphate. ATP + 1D-myo-Inositol 1,3,4,6-tetrakisphosphate <=> ADP + 1D-myo-Inositol 1,3,4,5,6-pentakisphosphate (R03478, EC 2.7.1.140). Catalysed by inositol-polyphosphate multikinase: IPMK (118828336).
(3) 1D-myo-Inositol 1,3,4,5,6-pentakisphosphate <=> Phytic acid. Phytic acid + ADP <=> 1D-myo-Inositol 1,3,4,5,6-pentakisphosphate + ATP (R05202, EC 2.7.1.158). Catalysed by inositol-pentakisphosphate 2-kinase: IPPK (118832344).

## Reaction sequence 69
(1) (Gal)2 (GlcA)1 (Xyl)1 (Ser)1 <=> (Gal)2 (GalNAc)1 (GlcA)1 (Xyl)1 (Ser)1. UDP-N-acetyl-D-galactosamine + G00157 <=> UDP + G00158 (R05929, EC 2.4.1.174). Catalysed by chondroitin sulfate N-acetylgalactosaminyltransferase 1/2: CSGALNACT2 (118829092), CSGALNACT1 (118843371).
(2) (Gal)2 (GalNAc)1 (GlcA)1 (Xyl)1 (Ser)1 <=> (Gal)2 (GalNAc)1 (GlcA)2 (Xyl)1 (Ser)1. UDP-D-glucuronate + G00158 <=> UDP + G00159 (R05931, EC 2.4.1.226). Catalysed by chondroitin polymerizing factor: CHPF (118845406); chondroitin polymerizing factor 2: CHPF2 (118850546); chondroitin sulfate synthase: CHSY1 (118828831).
(3) (Gal)2 (GalNAc)1 (GlcA)2 (Xyl)1 (Ser)1 <=> (Gal)2 (GalNAc)2 (GlcA)2 (Xyl)1 (Ser)1. UDP-N-acetyl-D-galactosamine + G00159 <=> UDP + G00160 (R05932, EC 2.4.1.175). Catalysed by chondroitin polymerizing factor: CHPF; chondroitin sulfate synthase: CHSY1.

## Reaction sequence 70
(1) (Gal)2 (GlcA)1 (Xyl)1 (Ser)1 <=> (Gal)2 (GlcA)1 (GlcNAc)1 (Xyl)1 (Ser)1. UDP-N-acetyl-D-glucosamine + G00157 <=> UDP + G00162 (R05930, EC 2.4.1.223). Catalysed by alpha-1,4-N-acetylglucosaminyltransferase EXTL2: EXTL2 (118856096); alpha-1,4-N-acetylglucosaminyltransferase EXTL3: EXTL3 (118843067).
(2) (Gal)2 (GlcA)1 (GlcNAc)1 (Xyl)1 (Ser)1 <=> (Gal)2 (GlcA)2 (GlcNAc)1 (Xyl)1 (Ser)1. UDP-D-glucuronate + G00162 <=> UDP + G00163 (R05935, EC 2.4.1.225). Catalysed by glucuronyl/N-acetylglucosaminyl transferase EXT1: EXT1 (118851574); glucuronyl/N-acetylglucosaminyl transferase EXT2: EXT2 (118854074).
(3) (Gal)2 (GlcA)2 (GlcNAc)1 (Xyl)1 (Ser)1 <=> (Gal)2 (GlcA)2 (GlcNAc)2 (Xyl)1 (Ser)1. UDP-N-acetyl-D-glucosamine + G00163 <=> UDP + G00164 (R05936, EC 2.4.1.224). Catalysed by alpha-1,4-N-acetylglucosaminyltransferase EXTL1: EXTL1 (118837393); alpha-1,4-N-acetylglucosaminyltransferase EXTL3: EXTL3.

## Reaction sequence 71
(1) L-Arginine <=> Guanidinoacetate. L-Arginine + Glycine <=> L-Ornithine + Guanidinoacetate (R00565, EC 2.1.4.1). Catalysed by glycine amidinotransferase: GATM (118828660).
(2) Guanidinoacetate <=> Creatine. S-Adenosyl-L-methionine + Guanidinoacetate <=> S-Adenosyl-L-homocysteine + Creatine (R01883, EC 2.1.1.2). Catalysed by guanidinoacetate N-methyltransferase: GAMT (118834218).
(3) Creatine <=> Phosphocreatine. ATP + Creatine <=> ADP + Phosphocreatine (R01881, EC 2.7.3.2). Catalysed by creatine kinase M-type: CKM (118839686).
(4) Phosphocreatine <=> Creatinine. Phosphocreatine <=> Creatinine + Orthophosphate (R07420). Non-enzymatic.

## Reaction sequence 72
(1) L-Glutamate <=> L-Glutamyl 5-phosphate. ATP + L-Glutamate <=> ADP + L-Glutamyl 5-phosphate (R00239, EC 2.7.2.11). Catalysed by delta-1-pyrroline-5-carboxylate synthetase: ALDH18A1 (118859060).
(2) L-Glutamyl 5-phosphate <=> L-Glutamate 5-semialdehyde. L-Glutamate 5-semialdehyde + Orthophosphate + NADP+ <=> L-Glutamyl 5-phosphate + NADPH + H+ (R03313, EC 1.2.1.41). Catalysed by delta-1-pyrroline-5-carboxylate synthetase: ALDH18A1.
(3) L-Glutamate 5-semialdehyde <=> (S)-1-Pyrroline-5-carboxylate. L-Glutamate 5-semialdehyde <=> (S)-1-Pyrroline-5-carboxylate + H2O (R03314). Non-enzymatic.
(4) (S)-1-Pyrroline-5-carboxylate <=> L-Proline. Reaction R01251 (PYCR3, PYCR2, PYCR1), as in step 3 of reaction sequence 63.

## Reaction sequence 73
(1) Triacylglycerol <=> 1,2-Diacyl-sn-glycerol. Triacylglycerol + H2O <=> 1,2-Diacyl-sn-glycerol + Fatty acid (R02250, EC 3.1.1.3). Catalysed by bile salt-stimulated lipase: CEL (118844093); patatin-like phospholipase domain-containing protein 3: PNPLA3 (118852281); pancreatic lipase-related protein 1: 118828926; pancreatic lipase-related protein 2: 118829034; gastric triacylglycerol lipase: 118828477, 118828478; patatin-like phospholipase domain-containing protein 2: PNPLA2 (118853810); hepatic triacylglycerol lipase: LIPC (118828705); endothelial lipase: LIPG (118831546).
(2) 1,2-Diacyl-sn-glycerol <=> 1-Acylglycerol. 1,2-Diacyl-sn-glycerol + H2O <=> 1-Acylglycerol + Fatty acid (R02687, EC 3.1.1.3). Catalysed by bile salt-stimulated lipase: CEL; patatin-like phospholipase domain-containing protein 3: PNPLA3; pancreatic lipase-related protein 1: 118828926; pancreatic lipase-related protein 2: 118829034; gastric triacylglycerol lipase: 118828477, 118828478; patatin-like phospholipase domain-containing protein 2: PNPLA2; hepatic triacylglycerol lipase: LIPC; endothelial lipase: LIPG.
(3) 1-Acylglycerol <=> Glycerol. 1-Acylglycerol + H2O <=> Glycerol + Fatty acid (R01351, EC 3.1.1.23). Catalysed by acylglycerol lipase: MGLL (118830563); abhydrolase domain-containing protein 16A: ABHD16A (118858627).

## Reaction sequence 74
(1) Propanoyl-CoA <=> (S)-Methylmalonyl-CoA. ATP + Propanoyl-CoA + HCO3- <=> ADP + Orthophosphate + (S)-Methylmalonyl-CoA (R01859, EC 6.4.1.3). Catalysed by propionyl-CoA carboxylase alpha subunit: PCCA (118845444); propionyl-CoA carboxylase beta subunit: PCCB (118838987).
(2) (S)-Methylmalonyl-CoA <=> (R)-Methylmalonyl-CoA. (R)-Methylmalonyl-CoA <=> (S)-Methylmalonyl-CoA (R02765, EC 5.1.99.1). Catalysed by methylmalonyl-CoA/ethylmalonyl-CoA epimerase: MCEE (118859062).
(3) (R)-Methylmalonyl-CoA <=> Succinyl-CoA (R00833, EC 5.4.99.2). Catalysed by methylmalonyl-CoA mutase: MMUT (118856110).

## Reaction sequence 75
(1) Choline <=> Betaine aldehyde. Choline + Acceptor <=> Betaine aldehyde + Reduced acceptor (R01025, EC 1.1.99.1). Catalysed by choline dehydrogenase: CHDH (118830799).
(2) Betaine aldehyde <=> Betaine. Betaine aldehyde + NAD+ + H2O <=> Betaine + NADH + 2 H+ (R02565, EC 1.2.1.8). Catalysed by aldehyde dehydrogenase family 7 member A1: ALDH7A1. Alternatively: Betaine aldehyde + NADP+ + H2O <=> Betaine + NADPH + 2 H+ (R02566, EC 1.2.1.8). Catalysed by aldehyde dehydrogenase family 7 member A1: ALDH7A1.

## Reaction sequence 76
(1) Lactosylceramide <=> GM3. CMP-N-acetylneuraminate + Lactosylceramide <=> CMP + GM3 (R05937, EC 2.4.3.9). Catalysed by lactosylceramide alpha-2,3-sialyltransferase (sialyltransferase 9): ST3GAL5 (118843283).
(2) GM3 <=> GD3. CMP-N-acetylneuraminate + GM3 <=> CMP + GD3 (R05940, EC 2.4.3.8). Catalysed by alpha-N-acetylneuraminate alpha-2,8-sialyltransferase (sialyltransferase 8A): ST8SIA1 (118851960).
(3) GD3 <=> GT3. CMP-N-acetylneuraminate + GD3 <=> CMP + GT3 (R05947, EC 2.4.3.8). Catalysed by alpha-N-acetyl-neuraminate alpha-2,8-sialyltransferase (sialyltransferase 8E): ST8SIA5 (118847539); alpha-N-acetylneuraminate alpha-2,8-sialyltransferase (sialyltransferase 8A): ST8SIA1.

## Reaction sequence 77
(1) Choline <=> Choline phosphate. ATP + Choline <=> ADP + Choline phosphate (R01021, EC 2.7.1.32). Catalysed by choline/ethanolamine kinase: CHKB (118850614), CHKA (118853344), 118854290.
(2) Choline phosphate <=> CDP-choline. CTP + Choline phosphate <=> Diphosphate + CDP-choline (R01890, EC 2.7.7.15). Catalysed by choline-phosphate cytidylyltransferase: PCYT1B (118835538), PCYT1A (118836112).
(3) CDP-choline <=> Phosphatidylcholine. CDP-choline + 1,2-Diacyl-sn-glycerol <=> CMP + Phosphatidylcholine (R01321, EC 2.7.8.2). Catalysed by diacylglycerol cholinephosphotransferase: CHPT1 (118849796); choline/ethanolamine phosphotransferase: CEPT1 (118856459).

## Reaction sequence 78
(1) Phosphatidylethanolamine <=> Phosphatidyl-N-methylethanolamine. S-Adenosyl-L-methionine + Phosphatidylethanolamine <=> S-Adenosyl-L-homocysteine + Phosphatidyl-N-methylethanolamine (R02056, EC 2.1.1.17). Catalysed by phosphatidylethanolamine/phosphatidyl-N-methylethanolamine N-methyltransferase: PEMT (118834228).
(2) Phosphatidyl-N-methylethanolamine <=> Phosphatidyl-N-dimethylethanolamine. S-Adenosyl-L-methionine + Phosphatidyl-N-methylethanolamine <=> S-Adenosyl-L-homocysteine + Phosphatidyl-N-dimethylethanolamine (R03424, EC 2.1.1.71). Catalysed by phosphatidylethanolamine/phosphatidyl-N-methylethanolamine N-methyltransferase: PEMT.
(3) Phosphatidyl-N-dimethylethanolamine <=> Phosphatidylcholine. S-Adenosyl-L-methionine + Phosphatidyl-N-dimethylethanolamine <=> S-Adenosyl-L-homocysteine + Phosphatidylcholine (R01320, EC 2.1.1.71). Catalysed by phosphatidylethanolamine/phosphatidyl-N-methylethanolamine N-methyltransferase: PEMT.

## Reaction sequence 79
(1) Ethanolamine <=> Ethanolamine phosphate. ATP + Ethanolamine <=> ADP + Ethanolamine phosphate (R01468, EC 2.7.1.82). Catalysed by ethanolamine kinase: ETNK2 (118849230), ETNK1 (118849583); choline/ethanolamine kinase: CHKB, CHKA, 118854290.
(2) Ethanolamine phosphate <=> CDP-ethanolamine. CTP + Ethanolamine phosphate <=> Diphosphate + CDP-ethanolamine (R02038, EC 2.7.7.14). Catalysed by ethanolamine-phosphate cytidylyltransferase: PCYT2 (118845873).
(3) CDP-ethanolamine <=> Phosphatidylethanolamine. CDP-ethanolamine + 1,2-Diacyl-sn-glycerol <=> CMP + Phosphatidylethanolamine (R02057, EC 2.7.8.1). Catalysed by ethanolaminephosphotransferase: 118833926, SELENOI (118840982); choline/ethanolamine phosphotransferase: CEPT1.

## Reaction sequence 80 (genes listed for only part of it)
(1) D-Glucose 1-phosphate <=> UDP-glucose. Reaction R00289 (UGP2), as in step 1 of reaction sequence 27.
(2) UDP-glucose <=> Amylose. UDP-glucose + Amylose <=> UDP + Amylose (R00292, EC 2.4.1.11). Catalysed by glycogen synthase: GYS1 (118838801), GYS2 (118850317); glycogenin: GYG2 (118838334), GYG1 (118848829).
(3) From the substrate of step 1: D-Glucose 1-phosphate <=> ADP-glucose. Reaction R00948. No gene is listed for this step.
(4) ADP-glucose <=> Amylose. Reaction R02421. No gene is listed for this step.
(5) Amylose <=> Starch (R02110, EC 2.4.1.18). Catalysed by 1,4-alpha-glucan branching enzyme: GBE1 (118846022).

## Reaction sequence 81
(1) Octanoyl-[acp] <=> [Glycine cleavage system H]-N6-octanoyl-L-lysine. Octanoyl-[acp] + Glycine cleavage system H <=> [Glycine cleavage system H]-N6-octanoyl-L-lysine + Acyl-carrier protein (R12428, EC 2.3.1.181). Catalysed by lipoyl(octanoyl) transferase 2: LIPT2 (118835810).
(2) [Glycine cleavage system H]-N6-octanoyl-L-lysine <=> Dihydrolipoylprotein. [Glycine cleavage system H]-N6-octanoyl-L-lysine + [Fe-S] cluster scaffold protein carrying a [4Fe-4S]2+ cluster + 2 S-Adenosyl-L-methionine + 2 Reduced [2Fe-2S] ferredoxin + 8 H+ <=> Dihydrolipoylprotein + [Fe-S] cluster scaffold protein + 2 Hydrogen sulfide + 4 Fe2+ + 2 L-Methionine + 2 5'-Deoxyadenosine + 2 Oxidized [2Fe-2S] ferredoxin (R12424, EC 2.8.1.8). Catalysed by lipoyl synthase: LIAS (118854449).
(3) Dihydrolipoylprotein <=> Enzyme N6-(dihydrolipoyl)lysine. Dihydrolipoylprotein + Lipoyl-carrier protein E2 <=> Glycine cleavage system H + Enzyme N6-(dihydrolipoyl)lysine (R12432, EC 2.3.1.204). Catalysed by lipoyltransferase 1: LIPT1 (118839528).

## Reaction sequence 82
(1) Betaine <=> N,N-Dimethylglycine. Betaine + L-Homocysteine <=> N,N-Dimethylglycine + L-Methionine (R02821, EC 2.1.1.5). Catalysed by betaine-homocysteine S-methyltransferase: BHMT (118852971).
(2) N,N-Dimethylglycine <=> Sarcosine. N,N-Dimethylglycine + Tetrahydrofolate + Electron-transferring flavoprotein <=> Sarcosine + 5,10-Methylenetetrahydrofolate + Reduced electron-transferring flavoprotein (R01565, EC 1.5.8.4). Catalysed by dimethylglycine dehydrogenase: DMGDH (118852963).
(3) Sarcosine <=> Glycine. Sarcosine + Tetrahydrofolate + Electron-transferring flavoprotein <=> Glycine + 5,10-Methylenetetrahydrofolate + Reduced electron-transferring flavoprotein (R00611, EC 1.5.8.3). Catalysed by sarcosine dehydrogenase: SARDH (118841799).

## Reaction sequence 83
(1) D-Mannose <=> D-Mannose 6-phosphate. ATP + D-Mannose <=> ADP + D-Mannose 6-phosphate (R01326, EC 2.7.1.1). Catalysed by hexokinase: HK1, HKDC1, HK2, HK3.
(2) D-Mannose 6-phosphate <=> D-Mannose 1-phosphate (R01818, EC 5.4.2.8). Catalysed by phosphomannomutase: PMM2 (118831171), PMM1 (118849533).
(3) D-Mannose 1-phosphate <=> GDP-mannose. GTP + D-Mannose 1-phosphate <=> Diphosphate + GDP-mannose (R00885, EC 2.7.7.13). Catalysed by mannose-1-phosphate guanylyltransferase: GMPPB (118830591), GMPPA (118848609).

## Reaction sequence 84 (genes listed for only part of it)
(1) Putrescine <=> N-Acetylputrescine. Reaction R01156. No gene is listed for this step.
(2) N-Acetylputrescine <=> N4-Acetylaminobutanal. N-Acetylputrescine + H2O + Oxygen <=> N4-Acetylaminobutanal + Ammonia + Hydrogen peroxide (R04025, EC 1.4.3.4). Catalysed by monoamine oxidase: 118836143, MAOA (118837385).
(3) N4-Acetylaminobutanal <=> 4-Acetamidobutanoate. N4-Acetylaminobutanal + NAD+ + H2O <=> 4-Acetamidobutanoate + NADH + H+ (R05050, EC 1.2.1.3). Catalysed by aldehyde dehydrogenase (NAD+): ALDH1B1 (118828437), ALDH16A1 (118839448), ALDH2 (118848541), ALDH3A2 (118856342); aldehyde dehydrogenase family 9 member A1: ALDH9A1 (118846363); aldehyde dehydrogenase family 7 member A1: ALDH7A1.
(4) 4-Acetamidobutanoate <=> 4-Aminobutanoate. Reaction R01987. No gene is listed for this step.

## Reaction sequence 85
(1) N-Acylsphingosine <=> Glucosylceramide. UDP-glucose + N-Acylsphingosine <=> UDP + Glucosylceramide (R01497, EC 2.4.1.80). Catalysed by ceramide glucosyltransferase: UGCG (118834313).
(2) Glucosylceramide <=> Lactosylceramide. Glucosylceramide + UDP-alpha-D-galactose <=> Lactosylceramide + UDP (R03354, EC 2.4.1.274). Catalysed by beta-1,4-galactosyltransferase 6: B4GALT6 (118834294); beta-1,4-galactosyltransferase 5: B4GALT5 (118843009).

## Reaction sequence 86
(1) L-Glutamate <=> gamma-L-Glutamyl-L-cysteine. ATP + L-Glutamate + L-Cysteine <=> ADP + Orthophosphate + gamma-L-Glutamyl-L-cysteine (R00894, EC 6.3.2.2). Catalysed by glutamate---cysteine ligase catalytic subunit: GCLC (118856203); glutamate---cysteine ligase regulatory subunit: GCLM (118856777).
(2) gamma-L-Glutamyl-L-cysteine <=> Glutathione. ATP + gamma-L-Glutamyl-L-cysteine + Glycine <=> ADP + Orthophosphate + Glutathione (R00497, EC 6.3.2.3). Catalysed by glutathione synthase: GSS (118844115).

## Reaction sequence 87
(1) 7-Dehydrocholesterol <=> Vitamin D3. 7-Dehydrocholesterol + hn <=> Vitamin D3 (R03311). Non-enzymatic.
(2) Vitamin D3 <=> Calcidiol. Calcidiol + [Oxidized NADPH---hemoprotein reductase] + H2O <=> Vitamin D3 + [Reduced NADPH---hemoprotein reductase] + Oxygen (R03611, EC 1.14.14.24). Catalysed by vitamin D 25-hydroxylase: 118854126.
(3) Calcidiol <=> Calcitriol. Calcidiol + 2 Reduced adrenal ferredoxin + 2 H+ + Oxygen <=> Calcitriol + Oxidized adrenal ferredoxin + H2O (R03610, EC 1.14.15.18). Catalysed by calcidiol 1-monooxygenase (25-hydroxyvitamin D3 1alpha-hydroxylase): 118852217.

## Reaction sequence 88
(1) Sphingosine <=> Sphingosine 1-phosphate. Sphingosine + ATP <=> Sphingosine 1-phosphate + ADP (R01926, EC 2.7.1.91). Catalysed by sphingosine kinase: SPHK2 (118837756), SPHK1 (118845647).
(2) Sphingosine 1-phosphate <=> Ethanolamine phosphate. Sphingosine 1-phosphate <=> Ethanolamine phosphate + Hexadecenal (R06516, EC 4.1.2.27). Catalysed by sphinganine-1-phosphate aldolase: SGPL1 (118828522).

## Reaction sequence 89
(1) Lactosylceramide <=> Globotriaosylceramide. UDP-D-galactose + Lactosylceramide <=> UDP + Globotriaosylceramide (R05960, EC 2.4.1.228). Catalysed by lactosylceramide 4-alpha-galactosyltransferase: A4GALT (118852316).
(2) Globotriaosylceramide <=> Globoside. UDP-N-acetyl-D-galactosamine + Globotriaosylceramide <=> UDP + Globoside (R05962, EC 2.4.1.79). Catalysed by galactosylgalactosylglucosylceramide beta-D-acetylgalactosaminyltransferase: B3GALNT1 (118847706).

## Reaction sequence 90
(1) Lactosylceramide <=> Lc3Cer. UDP-N-acetyl-D-glucosamine + Lactosylceramide <=> UDP + Lc3Cer (R05971, EC 2.4.1.206). Catalysed by beta-1,3-N-acetylglucosaminyltransferase 5: B3GNT5 (118846190).
(2) Lc3Cer <=> Lc4Cer. UDP-D-galactose + Lc3Cer <=> UDP + Lc4Cer (R06006, EC 2.4.1.86). Catalysed by beta-1,3-galactosyltransferase 5: 118839541, B3GALT5 (118839887); beta-1,3-galactosyltransferase 1: B3GALT1 (118838456).

## Reaction sequence 91
(1) Starch <=> D-Glucose 1-phosphate. Starch + Orthophosphate <=> Amylose + D-Glucose 1-phosphate (R02111, EC 2.4.1.1). Catalysed by glycogen phosphorylase: PYGL (118841188), PYGB (118841545), PYGM (118853026); glycogen debranching enzyme: AGL (118858499).
(2) D-Glucose 1-phosphate <=> D-Glucose 6-phosphate (R08639, EC 5.4.2.2). Catalysed by phosphoglucomutase: PGM1 (118846099).

## Reaction sequence 92
(1) GDP-mannose <=> GDP-4-dehydro-6-deoxy-D-mannose. GDP-mannose <=> GDP-4-dehydro-6-deoxy-D-mannose + H2O (R00888, EC 4.2.1.47). Catalysed by GDPmannose 4,6-dehydratase: GMDS (118855551).
(2) GDP-4-dehydro-6-deoxy-D-mannose <=> GDP-L-fucose. GDP-L-fucose + NADP+ <=> GDP-4-dehydro-6-deoxy-D-mannose + NADPH + H+ (R05692, EC 1.1.1.271). Catalysed by GDP-L-fucose synthase: GFUS (118834031).

## Reaction sequence 93 (genes listed for only part of it)
(1) Cholesterol <=> 7alpha-Hydroxycholesterol. Cholesterol + Oxygen + [Reduced NADPH---hemoprotein reductase] <=> 7alpha-Hydroxycholesterol + [Oxidized NADPH---hemoprotein reductase] + H2O (R01463, EC 1.14.14.23). Catalysed by cholesterol 7alpha-monooxygenase: 118828159.
(2) 7alpha-Hydroxycholesterol <=> 7alpha-Hydroxycholest-4-en-3-one. 7alpha-Hydroxycholesterol + NAD+ <=> 7alpha-Hydroxycholest-4-en-3-one + NADH + H+ (R04263, EC 1.1.1.181). Catalysed by cholest-5-ene-3beta,7alpha-diol 3beta-dehydrogenase: HSD3B7 (118833783).
(3) 7alpha-Hydroxycholest-4-en-3-one <=> 4-Cholesten-7alpha,12alpha-diol-3-one. Reaction R04826. No gene is listed for this step.
(4) 4-Cholesten-7alpha,12alpha-diol-3-one <=> 7alpha,12alpha-Dihydroxy-5beta-cholestan-3-one. 7alpha,12alpha-Dihydroxy-5beta-cholestan-3-one + NADP+ <=> 4-Cholesten-7alpha,12alpha-diol-3-one + NADPH + H+ (R04823, EC 1.3.1.3). Catalysed by 3-oxo-5-beta-steroid 4-dehydrogenase: AKR1D1 (118852102).
(5) 7alpha,12alpha-Dihydroxy-5beta-cholestan-3-one <=> 3alpha,7alpha,12alpha-Trihydroxy-5beta-cholestane. Reaction R04824 or R04825. No gene is listed for this step.
(6) 3alpha,7alpha,12alpha-Trihydroxy-5beta-cholestane <=> 3alpha,7alpha,12alpha,26-Tetrahydroxy-5beta-cholestane. 3alpha,7alpha,12alpha-Trihydroxy-5beta-cholestane + Oxygen + 2 H+ + 2 Reduced adrenal ferredoxin <=> 3alpha,7alpha,12alpha,26-Tetrahydroxy-5beta-cholestane + H2O + 2 Oxidized adrenal ferredoxin (R04807, EC 1.14.15.15). Catalysed by cholestanetriol 26-monooxygenase: 118847963.
(7) 3alpha,7alpha,12alpha,26-Tetrahydroxy-5beta-cholestane <=> 3alpha,7alpha,12alpha-Trihydroxy-5beta-cholestan-26-al (R08759, EC 1.14.15.15). Catalysed by cholestanetriol 26-monooxygenase: 118847963.
(8) 3alpha,7alpha,12alpha-Trihydroxy-5beta-cholestan-26-al <=> 3alpha,7alpha,12alpha-Trihydroxy-5beta-cholestanoate. 3alpha,7alpha,12alpha-Trihydroxy-5beta-cholestan-26-al + Oxygen + 2 H+ + 2 Reduced adrenal ferredoxin <=> 3alpha,7alpha,12alpha-Trihydroxy-5beta-cholestanoate + H2O + 2 Oxidized adrenal ferredoxin (R08761, EC 1.14.15.15). Catalysed by cholestanetriol 26-monooxygenase: 118847963.
(9) 3alpha,7alpha,12alpha-Trihydroxy-5beta-cholestanoate <=> (25R)-3alpha,7alpha,12alpha-Trihydroxy-5beta-cholestan-26-oyl-CoA. 3alpha,7alpha,12alpha-Trihydroxy-5beta-cholestanoate + ATP + CoA <=> (25R)-3alpha,7alpha,12alpha-Trihydroxy-5beta-cholestan-26-oyl-CoA + AMP + Diphosphate (R08733, EC 6.2.1.7). Catalysed by solute carrier family 27 (fatty acid transporter), member 5: SLC27A5 (118838129).
(10) (25R)-3alpha,7alpha,12alpha-Trihydroxy-5beta-cholestan-26-oyl-CoA <=> (25S)-3alpha,7alpha,12alpha-Trihydroxy-5beta-cholestan-26-oyl-CoA (R08734, EC 5.1.99.4). Catalysed by alpha-methylacyl-CoA racemase: AMACR (118849013).
(11) (25S)-3alpha,7alpha,12alpha-Trihydroxy-5beta-cholestan-26-oyl-CoA <=> (24E)-3alpha,7alpha,12alpha-Trihydroxy-5beta-cholest-24-enoyl-CoA. Reaction R08735 (ACOX2), as in step 1 of reaction sequence 19.
(12) (24E)-3alpha,7alpha,12alpha-Trihydroxy-5beta-cholest-24-enoyl-CoA <=> (24R,25R)-3alpha,7alpha,12alpha,24-Tetrahydroxy-5beta-cholestanoyl-CoA. Reaction R04813 (HSD17B4), as in step 2 of reaction sequence 19.
(13) (24R,25R)-3alpha,7alpha,12alpha,24-Tetrahydroxy-5beta-cholestanoyl-CoA <=> 3alpha,7alpha,12alpha-Trihydroxy-5beta-24-oxocholestanoyl-CoA. Reaction R04812 (HSD17B4), as in step 3 of reaction sequence 19.
(14) 3alpha,7alpha,12alpha-Trihydroxy-5beta-24-oxocholestanoyl-CoA <=> Choloyl-CoA. Reaction R03719 (SCP2), as in step 4 of reaction sequence 19.
(15) Choloyl-CoA <=> Cholic acid. Choloyl-CoA + H2O <=> Cholic acid + CoA (R07296, EC 3.1.2.27). Catalysed by acyl-CoA thioesterase 8: ACOT8 (118843924).
(16) From the product of step 2: 7alpha-Hydroxycholest-4-en-3-one <=> 7alpha-Hydroxy-5beta-cholestan-3-one. 7alpha-Hydroxy-5beta-cholestan-3-one + NADP+ <=> 7alpha-Hydroxycholest-4-en-3-one + NADPH + H+ (R04817, EC 1.3.1.3). Catalysed by 3-oxo-5-beta-steroid 4-dehydrogenase: AKR1D1.
(17) 7alpha-Hydroxy-5beta-cholestan-3-one <=> 3alpha,7alpha-Dihydroxy-5beta-cholestane. Reaction R04818 or R04819. No gene is listed for this step.
(18) 3alpha,7alpha-Dihydroxy-5beta-cholestane <=> 3alpha,7alpha,26-Trihydroxy-5beta-cholestane. 3alpha,7alpha-Dihydroxy-5beta-cholestane + Oxygen + 2 H+ + 2 Reduced adrenal ferredoxin <=> 3alpha,7alpha,26-Trihydroxy-5beta-cholestane + H2O + 2 Oxidized adrenal ferredoxin (R04806, EC 1.14.15.15). Catalysed by cholestanetriol 26-monooxygenase: 118847963.
(19) 3alpha,7alpha,26-Trihydroxy-5beta-cholestane <=> 3alpha,7alpha-Dihydroxy-5beta-cholestan-26-al (R08758, EC 1.14.15.15). Catalysed by cholestanetriol 26-monooxygenase: 118847963.
(20) 3alpha,7alpha-Dihydroxy-5beta-cholestan-26-al <=> 3alpha,7alpha-Dihydroxy-5beta-cholestanate. 3alpha,7alpha-Dihydroxy-5beta-cholestan-26-al + Oxygen + 2 H+ + 2 Reduced adrenal ferredoxin <=> 3alpha,7alpha-Dihydroxy-5beta-cholestanate + H2O + 2 Oxidized adrenal ferredoxin (R08760, EC 1.14.15.15). Catalysed by cholestanetriol 26-monooxygenase: 118847963.
(21) 3alpha,7alpha-Dihydroxy-5beta-cholestanate <=> (25R)-3alpha,7alpha-Dihydroxy-5beta-cholestanoyl-CoA. 3alpha,7alpha-Dihydroxy-5beta-cholestanate + ATP + CoA <=> (25R)-3alpha,7alpha-Dihydroxy-5beta-cholestanoyl-CoA + AMP + Diphosphate (R08738, EC 6.2.1.7). Catalysed by solute carrier family 27 (fatty acid transporter), member 5: SLC27A5.
(22) (25R)-3alpha,7alpha-Dihydroxy-5beta-cholestanoyl-CoA <=> (25S)-3alpha,7alpha-Dihydroxy-5beta-cholestanoyl-CoA (R08739, EC 5.1.99.4). Catalysed by alpha-methylacyl-CoA racemase: AMACR.
(23) (25S)-3alpha,7alpha-Dihydroxy-5beta-cholestanoyl-CoA <=> (24E)-3alpha,7alpha-Dihydroxy-5beta-cholest-24-enoyl-CoA. Reaction R08740 (ACOX2), as in step 5 of reaction sequence 19.
(24) (24E)-3alpha,7alpha-Dihydroxy-5beta-cholest-24-enoyl-CoA <=> (24R,25R)-3alpha,7alpha,24-Trihydroxy-5beta-cholestanoyl-CoA. Reaction R04809 (HSD17B4), as in step 6 of reaction sequence 19.
(25) (24R,25R)-3alpha,7alpha,24-Trihydroxy-5beta-cholestanoyl-CoA <=> 3alpha,7alpha-Dihydroxy-5beta-24-oxocholestanoyl-CoA. Reaction R04810 (HSD17B4), as in step 7 of reaction sequence 19.
(26) 3alpha,7alpha-Dihydroxy-5beta-24-oxocholestanoyl-CoA <=> Chenodeoxycholoyl-CoA. Reaction R04811 (SCP2), as in step 8 of reaction sequence 19.
(27) Chenodeoxycholoyl-CoA <=> Chenodeoxycholate. Chenodeoxycholate + CoA <=> Chenodeoxycholoyl-CoA + H2O (R03974, EC 3.1.2.27). Catalysed by acyl-CoA thioesterase 8: ACOT8.

## Reaction sequence 94
(1) trans,trans-Farnesyl diphosphate <=> Presqualene diphosphate. 2 trans,trans-Farnesyl diphosphate <=> Diphosphate + Presqualene diphosphate (R00702, EC 2.5.1.21). Catalysed by farnesyl-diphosphate farnesyltransferase: FDFT1 (118843085).
(2) Presqualene diphosphate <=> Squalene. Presqualene diphosphate + NADPH + H+ <=> Diphosphate + Squalene + NADP+ (R02872, EC 2.5.1.21). Catalysed by farnesyl-diphosphate farnesyltransferase: FDFT1.
(3) Squalene <=> (S)-2,3-Epoxysqualene. Squalene + Oxygen + [Reduced NADPH---hemoprotein reductase] <=> (S)-2,3-Epoxysqualene + [Oxidized NADPH---hemoprotein reductase] + H2O (R02874, EC 1.14.14.17). Catalysed by squalene monooxygenase: SQLE (118834146).
(4) (S)-2,3-Epoxysqualene <=> Lanosterol (R03199, EC 5.4.99.7). Catalysed by lanosterol synthase: LSS (118856212).
(5) Lanosterol <=> 4,4-Dimethyl-5alpha-cholesta-8,14,24-trien-3beta-ol. Lanosterol + 3 [Reduced NADPH---hemoprotein reductase] + 3 Oxygen <=> 4,4-Dimethyl-5alpha-cholesta-8,14,24-trien-3beta-ol + Formate + 3 [Oxidized NADPH---hemoprotein reductase] + 4 H2O (R05640, EC 1.14.14.154). Catalysed by sterol 14alpha-demethylase: 118849983.
(6) 4,4-Dimethyl-5alpha-cholesta-8,14,24-trien-3beta-ol <=> 14-Demethyllanosterol. 14-Demethyllanosterol + NADP+ <=> 4,4-Dimethyl-5alpha-cholesta-8,14,24-trien-3beta-ol + NADPH + H+ (R05639, EC 1.3.1.70). Catalysed by Delta14-sterol reductase: TM7SF2 (118853522); Delta14-sterol reductase (lamin-B receptor): LBR (118847777).
(7) 14-Demethyllanosterol <=> 4alpha-Methylzymosterol-4-carboxylate. 14-Demethyllanosterol + 6 Ferrocytochrome b5 + 3 Oxygen + 6 H+ <=> 4alpha-Methylzymosterol-4-carboxylate + 6 Ferricytochrome b5 + 4 H2O (R07509, EC 1.14.18.9). Catalysed by methylsterol monooxygenase: MSMO1 (118853285).
(8) 4alpha-Methylzymosterol-4-carboxylate <=> 3-Keto-4-methylzymosterol. 4alpha-Methylzymosterol-4-carboxylate + NADP+ <=> 3-Keto-4-methylzymosterol + NADPH + H+ + CO2 (R07494, EC 1.1.1.170). Catalysed by sterol-4alpha-carboxylate 3-dehydrogenase (decarboxylating): NSDHL (118832598).
(9) 3-Keto-4-methylzymosterol <=> 4alpha-Methylzymosterol. 3-Keto-4-methylzymosterol + NADPH + H+ <=> 4alpha-Methylzymosterol + NADP+ (R07495, EC 1.1.1.270). Catalysed by 17beta-estradiol 17-dehydrogenase / 3beta-hydroxysteroid 3-dehydrogenase: HSD17B7 (118848375).
(10) 4alpha-Methylzymosterol <=> 4alpha-Carboxy-5alpha-cholesta-8,24-dien-3beta-ol. 4alpha-Methylzymosterol + 6 Ferrocytochrome b5 + 3 Oxygen + 6 H+ <=> 4alpha-Carboxy-5alpha-cholesta-8,24-dien-3beta-ol + 6 Ferricytochrome b5 + 4 H2O (R12403, EC 1.14.18.9). Catalysed by methylsterol monooxygenase: MSMO1.

This pathway is Metabolic pathways - Trichosurus vulpecula (common brushtail).
KEGG pathway tvp01100
